One subsystem of Model Exported from COBRA Toolbox (emilpaulitz/PCM), a genome-scale metabolic model of an organism or community that the file does not name: 9 reactions and 3 genes.

1. (2R,3S)-3-methylmalate:NAD+ oxidoreductase, EC 1.1.1.85
   NADH + 2 H+, proton + 2-Oxobutanoate + CO2, carbon dioxide + 1.34583 prot_Q9SA14 => D-erythro-3-Methylmalate + NAD+  (chloroplast)
   Genes: At1g31180

2. (2R,3S)-3-methylmalate:NAD+ oxidoreductase (reversible), EC 1.1.1.85
   D-erythro-3-Methylmalate + NAD+ + 1.34583 prot_Q9SA14 => NADH + 2 H+, proton + 2-Oxobutanoate + CO2, carbon dioxide  (chloroplast)
   Genes: At1g31180

3. (2R,3S)-3-methylmalate:NAD+ oxidoreductase, EC 1.1.1.85
   NADH + 2 H+, proton + 2-Oxobutanoate + CO2, carbon dioxide + 1.33122 prot_P93832 => D-erythro-3-Methylmalate + NAD+  (chloroplast)
   Genes: At1g80560

4. (2R,3S)-3-methylmalate:NAD+ oxidoreductase (reversible), EC 1.1.1.85
   D-erythro-3-Methylmalate + NAD+ + 1.33122 prot_P93832 => NADH + 2 H+, proton + 2-Oxobutanoate + CO2, carbon dioxide  (chloroplast)
   Genes: At1g80560

5. (2R,3S)-3-methylmalate:NAD+ oxidoreductase, EC 1.1.1.85
   NADH + 2 H+, proton + 2-Oxobutanoate + CO2, carbon dioxide + 1.35549 prot_Q9FMT1 => D-erythro-3-Methylmalate + NAD+  (chloroplast)
   Genes: At5g14200

6. (2R,3S)-3-methylmalate:NAD+ oxidoreductase (reversible), EC 1.1.1.85
   D-erythro-3-Methylmalate + NAD+ + 1.35549 prot_Q9FMT1 => NADH + 2 H+, proton + 2-Oxobutanoate + CO2, carbon dioxide  (chloroplast)
   Genes: At5g14200

7. rxn05109, EC 2.3.3.21
   H2O, water + Pyruvate + [FA0705] CoA 2:0 [Acetyl coenzyme A] + H+, proton + 0.44695 prot_standard => (R)-2-Methylmalate + CoA  (chloroplast)
   Note: Evidence and GPR from Uniprot or BRENDA

8. (R)-2-methylmalate hydro-lyase (2-methylmaleate-forming), EC 4.2.1.35
   (R)-2-Methylmalate + 0.44695 prot_standard => H2O, water + 2-Methylmaleate  (chloroplast)
   Note: Evidence and GPR from Uniprot or BRENDA

9. 2-methylmaleate hydratase;, EC 4.2.1.35
   H2O, water + 2-Methylmaleate + 0.44695 prot_standard => D-erythro-3-Methylmalate  (chloroplast)
   Note: Evidence and GPR from Uniprot or BRENDA

Genes: At1g31180, At1g80560, At5g14200

Subsystem: C5-Branched dibasic acid metabolism